A KEGG organism pathway
Organism: Salmonella enterica subsp. enterica serovar Typhimurium 14028S (Prokaryotes > Bacteria > Enterobacteria > Salmonella)
Genes are placed on KEGG's reference pathway by orthology. The organism may not use every step.

## Reaction sequence 1
Step 1: D-Fructose 6-phosphate => D-Glucosamine 6-phosphate. L-Glutamine + D-Fructose 6-phosphate <=> L-Glutamate + D-Glucosamine 6-phosphate (R00768, EC 2.6.1.16). Catalysed by glutamine---fructose-6-phosphate transaminase (isomerizing): glmS (STM14_4656).
Step 2: D-Glucosamine 6-phosphate <=> alpha-D-Glucosamine 1-phosphate. alpha-D-Glucosamine 1-phosphate <=> D-Glucosamine 6-phosphate (R02060, EC 5.4.2.10). Catalysed by phosphoglucosamine mutase: glmM (STM14_3977).
Step 3: alpha-D-Glucosamine 1-phosphate => N-Acetyl-alpha-D-glucosamine 1-phosphate. Acetyl-CoA + alpha-D-Glucosamine 1-phosphate <=> CoA + N-Acetyl-alpha-D-glucosamine 1-phosphate (R05332, EC 2.3.1.157). Catalysed by bifunctional UDP-N-acetylglucosamine pyrophosphorylase / glucosamine-1-phosphate N-acetyltransferase: glmU (STM14_4657).
Step 4: N-Acetyl-alpha-D-glucosamine 1-phosphate => UDP-N-acetyl-alpha-D-glucosamine. UTP + N-Acetyl-alpha-D-glucosamine 1-phosphate <=> Diphosphate + UDP-N-acetyl-alpha-D-glucosamine (R00416, EC 2.7.7.23). Catalysed by bifunctional UDP-N-acetylglucosamine pyrophosphorylase / glucosamine-1-phosphate N-acetyltransferase: glmU.
Step 5: UDP-N-acetyl-alpha-D-glucosamine => UDP-N-acetyl-3-(1-carboxyvinyl)-D-glucosamine. Phosphoenolpyruvate + UDP-N-acetyl-alpha-D-glucosamine <=> UDP-N-acetyl-3-(1-carboxyvinyl)-D-glucosamine + Orthophosphate (R00660, EC 2.5.1.7). Catalysed by UDP-N-acetylglucosamine 1-carboxyvinyltransferase: murA (STM14_3994).
Step 6: UDP-N-acetyl-3-(1-carboxyvinyl)-D-glucosamine => UDP-N-acetylmuramate. UDP-N-acetylmuramate + NAD+ <=> UDP-N-acetyl-3-(1-carboxyvinyl)-D-glucosamine + NADH + H+ (R03191, EC 1.3.1.98). Catalysed by UDP-N-acetylmuramate dehydrogenase: murB (STM14_4973). Alternatively: UDP-N-acetylmuramate + NADP+ <=> UDP-N-acetyl-3-(1-carboxyvinyl)-D-glucosamine + NADPH + H+ (R03192, EC 1.3.1.98). Catalysed by UDP-N-acetylmuramate dehydrogenase: murB.

## Reaction sequence 2
Step 1: alpha-D-Glucose => alpha-D-Glucose 6-phosphate. ATP + alpha-D-Glucose <=> ADP + alpha-D-Glucose 6-phosphate (R01786, EC 2.7.1.2). Catalysed by glucokinase: glk (STM14_2956).
Step 2: alpha-D-Glucose 6-phosphate <=> D-Glucose 1-phosphate. D-Glucose 1-phosphate <=> alpha-D-Glucose 6-phosphate (R00959, EC 5.4.2.2). Catalysed by phosphoglucomutase: pgm (STM14_0815).
Step 3: D-Glucose 1-phosphate <=> UDP-glucose. UTP + D-Glucose 1-phosphate <=> Diphosphate + UDP-glucose (R00289, EC 2.7.7.9). Catalysed by UTP--glucose-1-phosphate uridylyltransferase: galF (STM14_2592), galU (STM14_2118).

## Reaction sequence 3
Step 1: D-Fructose 6-phosphate <=> D-Mannose 6-phosphate. D-Mannose 6-phosphate <=> D-Fructose 6-phosphate (R00772, EC 5.3.1.8). Catalysed by mannose-6-phosphate isomerase: manA (STM14_1769).
Step 2: D-Mannose 6-phosphate <=> D-Mannose 1-phosphate (R01818, EC 5.4.2.8). Catalysed by phosphomannomutase: rfbK (STM14_2577), cpsG (STM14_2598).
Step 3: D-Mannose 1-phosphate <=> GDP-mannose. GTP + D-Mannose 1-phosphate <=> Diphosphate + GDP-mannose (R00885, EC 2.7.7.13). Catalysed by mannose-1-phosphate guanylyltransferase: manC (STM14_2600), rfbM (STM14_2578).

## Reaction sequence 4
Step 1: alpha-D-Galactose => alpha-D-Galactose 1-phosphate. ATP + alpha-D-Galactose <=> ADP + alpha-D-Galactose 1-phosphate (R01092, EC 2.7.1.6). Catalysed by galactokinase: galK (STM14_0899).
Step 2: alpha-D-Galactose 1-phosphate <=> UDP-alpha-D-galactose. UDP-glucose + alpha-D-Galactose 1-phosphate <=> D-Glucose 1-phosphate + UDP-alpha-D-galactose (R00955, EC 2.7.7.12). Catalysed by UDPglucose--hexose-1-phosphate uridylyltransferase: galT (STM14_0900).

## Reaction sequence 5
Step 1: UDP-glucose <=> UDP-alpha-D-galactose (R00291, EC 5.1.3.2). Catalysed by UDP-glucose 4-epimerase: galE (STM14_0901).
Step 2: UDP-alpha-D-galactose <=> UDP-alpha-D-galactofuranose (R00505, EC 5.4.99.9). Catalysed by UDP-galactopyranose mutase: STM14_0838.

## Further reactions
  1,6-Anhydro-N-acetyl-beta-muramate => N-Acetylmuramic acid 6-phosphate. ATP + 1,6-Anhydro-N-acetyl-beta-muramate + H2O <=> ADP + N-Acetylmuramic acid 6-phosphate (R12755, EC 2.7.1.170). Catalysed by anhydro-N-acetylmuramic acid kinase: anmK (STM14_1744).
  UDP-glucose => UDP-glucuronate. UDP-glucose + H2O + 2 NAD+ <=> UDP-glucuronate + 2 NADH + 2 H+ (R00286, EC 1.1.1.22). Catalysed by UDPglucose 6-dehydrogenase: udg (STM14_2574).
  N-Acetyl-D-glucosamine => N-Acetyl-D-glucosamine 6-phosphate. ATP + N-Acetyl-D-glucosamine <=> ADP + N-Acetyl-D-glucosamine 6-phosphate (R01201, EC 2.7.1.59). Catalysed by N-acetylglucosamine kinase: ycfX (STM14_1395).
  D-Glucosamine 6-phosphate => D-Fructose 6-phosphate. D-Glucosamine 6-phosphate + H2O <=> D-Fructose 6-phosphate + Ammonia (R00765, EC 3.5.99.6). Catalysed by glucosamine-6-phosphate deaminase: nagB (STM14_0796).
  UDP-N-acetyl-alpha-D-glucosamine <=> UDP-N-acetyl-D-mannosamine (R00420, EC 5.1.3.14). Catalysed by UDP-N-acetylglucosamine 2-epimerase (non-hydrolysing): wecB (STM14_4718).
  N-Acetyl-D-mannosamine => N-Acetyl-D-mannosamine 6-phosphate. ATP + N-Acetyl-D-mannosamine <=> ADP + N-Acetyl-D-mannosamine 6-phosphate (R02705, EC 2.7.1.60). Catalysed by N-acylmannosamine kinase: nanK (STM14_4027).
  N-Acetyl-D-mannosamine 6-phosphate <=> N-Acetyl-D-glucosamine 6-phosphate. N-Acetyl-D-glucosamine 6-phosphate <=> N-Acetyl-D-mannosamine 6-phosphate (R02087, EC 5.1.3.9). Catalysed by N-acylglucosamine-6-phosphate 2-epimerase: STM14_1290, nanE (STM14_4028).
  N-Acetyl-D-glucosamine 6-phosphate => D-Glucosamine 6-phosphate. N-Acetyl-D-glucosamine 6-phosphate + H2O <=> D-Glucosamine 6-phosphate + Acetate (R02059, EC 3.5.1.25). Catalysed by N-acetylglucosamine-6-phosphate deacetylase: nagA (STM14_0795).
  N-Acetyl-D-glucosamine => N-Acetyl-D-glucosamine 6-phosphate. Protein N(pi)-phospho-L-histidine + N-Acetyl-D-glucosamine <=> Protein histidine + N-Acetyl-D-glucosamine 6-phosphate (R05199, EC 2.7.1.193). Catalysed by sugar PTS system EIIA component: crr (STM14_2991); N-acetylglucosamine PTS system EIICBA or EIICB component: nagE (STM14_0798).
  Chitobiose => N-Acetyl-D-glucosamine. Chitobiose + H2O <=> 2 N-Acetyl-D-glucosamine (R00022, EC 3.2.1.52). Catalysed by beta-N-acetylhexosaminidase: nagZ (STM14_1383).
  N-Acetylmuramic acid 6-phosphate <=> N-Acetyl-D-glucosamine 6-phosphate. (R)-Lactate + N-Acetyl-D-glucosamine 6-phosphate <=> N-Acetylmuramic acid 6-phosphate + H2O (R08555, EC 4.2.1.126). Catalysed by N-acetylmuramic acid 6-phosphate etherase: murQ (STM14_3151).
  N-Acetylmuramate => N-Acetylmuramic acid 6-phosphate. N-Acetylmuramate + Protein N(pi)-phospho-L-histidine <=> N-Acetylmuramic acid 6-phosphate + Protein histidine (R08559, EC 2.7.1.192). Catalysed by sugar PTS system EIIA component: crr.
  alpha-D-Glucose 6-phosphate <=> beta-D-Fructose 6-phosphate (R02740, EC 5.3.1.9). Catalysed by glucose-6-phosphate isomerase: pgi (STM14_5075); glucose-6-phosphate isomerase, archaeal: STM14_3322.
  alpha-D-Glucose 6-phosphate <=> D-Fructose 6-phosphate (R13199, EC 5.3.1.9). Catalysed by glucose-6-phosphate isomerase: pgi; glucose-6-phosphate isomerase, archaeal: STM14_3322.
  D-Glucose 1-phosphate <=> ADP-glucose. ATP + D-Glucose 1-phosphate <=> Diphosphate + ADP-glucose (R00948, EC 2.7.7.27). Catalysed by glucose-1-phosphate adenylyltransferase: glgC (STM14_4256).
  D-Glucose 1-phosphate <=> CDP-glucose. CTP + D-Glucose 1-phosphate <=> Diphosphate + CDP-glucose (R00956, EC 2.7.7.33). Catalysed by glucose-1-phosphate cytidylyltransferase: rfbF (STM14_2586).
  UDP-L-arabinose <=> UDP-L-arabinofuranose (R09009, EC 5.4.99.9). Catalysed by UDP-galactopyranose mutase: STM14_0838.
  D-Mannose => D-Mannose 6-phosphate. Protein N(pi)-phospho-L-histidine + D-Mannose <=> Protein histidine + D-Mannose 6-phosphate (R02630, EC 2.7.1.191). Catalysed by mannose PTS system EIIA component: STM14_0673, manX (STM14_2212); mannose PTS system EIIC component: STM14_0671, manY (STM14_2213); mannose PTS system EIID component: manZ (STM14_2214).
  GDP-L-fucose <=> GDP-4-dehydro-6-deoxy-D-mannose. GDP-L-fucose + NADP+ <=> GDP-4-dehydro-6-deoxy-D-mannose + NADPH + H+ (R05692, EC 1.1.1.271). Catalysed by GDP-L-fucose synthase: wcaG (STM14_2603).
  D-Fructose => D-Fructose 6-phosphate. ATP + D-Fructose <=> ADP + D-Fructose 6-phosphate (R00760, EC 2.7.1.4). Catalysed by fructokinase: yajF (STM14_0465).
  D-Glucose => alpha-D-Glucose 6-phosphate. Protein N(pi)-phospho-L-histidine + D-Glucose <=> Protein histidine + alpha-D-Glucose 6-phosphate (R02738, EC 2.7.1.199). Catalysed by sugar PTS system EIIA component: crr; glucose PTS system EIIB component: ptsG (STM14_1377).

## Other genes on the map
  nanA (STM14_4030): N-acetylneuraminate lyase [K01639; EC 4.1.3.3]
  wecC (STM14_4719): UDP-N-acetyl-D-mannosamine dehydrogenase [K02472; EC 1.1.1.336]
  yfbG (STM14_2837): bifunctional UDP-glucuronic acid decarboxylase/UDP-4-amino-4-deoxy-L-arabinose formyltransferase [K10011; EC 2.1.2.13, 1.1.1.305]
  yfbE (STM14_2835): UDP-4-amino-4-deoxy-L-arabinose--oxoglutarate aminotransferase [K07806; EC 2.6.1.87]
  pmrF (STM14_2836): undecaprenyl phosphate 4-deoxy-4-formamido-L-arabinose transferase [K10012; EC 2.4.2.53]
  STM14_2838: putative cytoplasmic protein [K13014; EC 3.5.1.-]
  gmd (STM14_2604): GDP-D-mannose dehydratase [K01711; EC 4.2.1.47]
  rfbG (STM14_2585): CDP glucose 4,6-dehydratase [K01709; EC 4.2.1.45]
  rfbH (STM14_2584): CDP-6-deoxy-D-xylo-4-hexulose-3-dehydrase [K12452; EC 1.17.1.1]
  rfbI (STM14_2587): CDP-6-deoxy-delta-3,4-glucoseen reductase [K00523; EC 1.17.1.1]
  rfbJ (STM14_2583): CDP-abequose synthase [K12455; EC 1.1.1.341]

Name of this pathway: Amino sugar and nucleotide sugar metabolism - Salmonella enterica subsp. enterica serovar Typhimurium 14028S
KEGG pathway seo00520
Class: Metabolism > Glycan biosynthesis and metabolism

## Modules complete in this genome
  UDP-Glc biosynthesis, Glc => UDP-Glc (M00549)
  UDP-Gal biosynthesis, Gal => UDP-Gal (M00554)
  UDP-GlcNAc biosynthesis, prokaryotes, Fru-6P => UDP-GlcNAc (M00909)
  UDP-MurNAc biosynthesis, Fru-6P => UDP-MurNAc (M00995)
  UDP-Galf biosynthesis, UDP-Glc => UDP-Galf (M01004)
  GDP-Man biosynthesis, Fru-6P => GDP-Man (M01000)
